A KEGG organism pathway
Organism: Burkholderia gladioli ATCC 10248 (Prokaryotes > Bacteria > Betaproteobacteria > Burkholderia) (part 1 of 3)
Derived from the reference map by orthology, which does not show that the pathway is active here.

[Reaction sequence 1]
(1) beta-D-Glucose 6-phosphate <=> D-Glucono-1,5-lactone 6-phosphate. beta-D-Glucose 6-phosphate + NADP+ <=> D-Glucono-1,5-lactone 6-phosphate + NADPH + H+ (R02736, EC 1.1.1.363, 1.1.1.49). Catalysed by glucose-6-phosphate 1-dehydrogenase: zwf (BM43_2260), zwf (BM43_3783), zwf (BM43_5244). Alternatively: beta-D-Glucose 6-phosphate + NAD+ <=> D-Glucono-1,5-lactone 6-phosphate + NADH + H+ (R10907, EC 1.1.1.363). Catalysed by glucose-6-phosphate 1-dehydrogenase: zwf.
(2) D-Glucono-1,5-lactone 6-phosphate <=> 6-Phospho-D-gluconate. D-Glucono-1,5-lactone 6-phosphate + H2O <=> 6-Phospho-D-gluconate (R02035, EC 3.1.1.31). Catalysed by 6-phosphogluconolactonase: pgl (BM43_2259); 6-phosphogluconolactonase: BM43_267, BM43_2906, BM43_3417, BM43_3991, BM43_4356, BM43_4827, BM43_525, BM43_6102.
(3) 6-Phospho-D-gluconate <=> D-Ribulose 5-phosphate. 6-Phospho-D-gluconate + NADP+ <=> D-Ribulose 5-phosphate + CO2 + NADPH + H+ (R01528, EC 1.1.1.44). Catalysed by 6-phosphogluconate dehydrogenase: gnd (BM43_5564). Alternatively: 6-Phospho-D-gluconate + NAD+ <=> D-Ribulose 5-phosphate + CO2 + NADH + H+ (R10221, EC 1.1.1.343). Catalysed by 6-phosphogluconate dehydrogenase: gnd.
(4) D-Ribulose 5-phosphate <=> D-Xylulose 5-phosphate (R01529, EC 5.1.3.1). Catalysed by ribulose-phosphate 3-epimerase: rpe (BM43_1864).
(5) From the product of step 3: D-Ribulose 5-phosphate <=> D-Ribose 5-phosphate. D-Ribose 5-phosphate <=> D-Ribulose 5-phosphate (R01056, EC 5.3.1.6). Catalysed by ribose 5-phosphate isomerase A: rpiA (BM43_3139).
(6) D-Ribose 5-phosphate + D-Xylulose 5-phosphate <=> Sedoheptulose 7-phosphate + D-Glyceraldehyde 3-phosphate. Sedoheptulose 7-phosphate + D-Glyceraldehyde 3-phosphate <=> D-Ribose 5-phosphate + D-Xylulose 5-phosphate (R01641, EC 2.2.1.1). Catalysed by transketolase: tkt (BM43_1962), BM43_2772, BM43_2773, BM43_2806, BM43_2807, tkt (BM43_5315).
(7) Sedoheptulose 7-phosphate + D-Glyceraldehyde 3-phosphate <=> D-Erythrose 4-phosphate + D-Fructose 6-phosphate (R08575, EC 2.2.1.2). Catalysed by transaldolase: tal (BM43_538).
(8) D-Erythrose 4-phosphate + D-Xylulose 5-phosphate <=> D-Fructose 6-phosphate + D-Glyceraldehyde 3-phosphate. D-Fructose 6-phosphate + D-Glyceraldehyde 3-phosphate <=> D-Erythrose 4-phosphate + D-Xylulose 5-phosphate (R01067, EC 2.2.1.1). Catalysed by transketolase: tkt, BM43_2772, BM43_2773, BM43_2806, BM43_2807.
(9) D-Fructose 6-phosphate <=> alpha-D-Glucose 6-phosphate. alpha-D-Glucose 6-phosphate <=> D-Fructose 6-phosphate (R13199, EC 5.3.1.9). Catalysed by glucose-6-phosphate isomerase: BM43_3705.
(10) alpha-D-Glucose 6-phosphate <=> beta-D-Glucose 6-phosphate (R02739, EC 5.3.1.9). Catalysed by glucose-6-phosphate isomerase: BM43_3705.

[Reaction sequence 2]
(1) Benzoate <=> (1R,6S)-1,6-Dihydroxycyclohexa-2,4-diene-1-carboxylate. Benzoate + NADH + H+ + Oxygen <=> (1R,6S)-1,6-Dihydroxycyclohexa-2,4-diene-1-carboxylate + NAD+ (R05621, EC 1.14.12.10). Catalysed by benzoate/toluate 1,2-dioxygenase subunit alpha: cbdA (BM43_5501); benzoate/toluate 1,2-dioxygenase subunit beta: benB (BM43_5500); benzoate/toluate 1,2-dioxygenase reductase component: BM43_5499.
(2) (1R,6S)-1,6-Dihydroxycyclohexa-2,4-diene-1-carboxylate <=> Catechol. (1R,6S)-1,6-Dihydroxycyclohexa-2,4-diene-1-carboxylate + NAD+ <=> Catechol + NADH + CO2 + H+ (R00813, EC 1.3.1.25). Catalysed by dihydroxycyclohexadiene carboxylate dehydrogenase: BM43_5498.
(3) New starting compound: Toluate <=> cis-1,2-Dihydroxy-4-methylcyclohexa-3,5-diene-1-carboxylate. Toluate + Oxygen + NADH + H+ <=> cis-1,2-Dihydroxy-4-methylcyclohexa-3,5-diene-1-carboxylate + NAD+ (R05290, EC 1.14.12.-). Catalysed by benzoate/toluate 1,2-dioxygenase subunit alpha: cbdA; benzoate/toluate 1,2-dioxygenase subunit beta: benB; benzoate/toluate 1,2-dioxygenase reductase component: BM43_5499.
(4) cis-1,2-Dihydroxy-4-methylcyclohexa-3,5-diene-1-carboxylate <=> 4-Methylcatechol. cis-1,2-Dihydroxy-4-methylcyclohexa-3,5-diene-1-carboxylate + NAD+ <=> 4-Methylcatechol + CO2 + NADH + H+ (R05292, EC 1.3.1.67). Catalysed by dihydroxycyclohexadiene carboxylate dehydrogenase: BM43_5498.
(5) New starting compound: o-Toluate <=> 1,2-Dihydroxy-6-methylcyclohexa-3,5-dienecarboxylate. o-Toluate + Oxygen + NADH + H+ <=> 1,2-Dihydroxy-6-methylcyclohexa-3,5-dienecarboxylate + NAD+ (R05428, EC 1.14.12.-). Catalysed by benzoate/toluate 1,2-dioxygenase subunit alpha: cbdA; benzoate/toluate 1,2-dioxygenase subunit beta: benB; benzoate/toluate 1,2-dioxygenase reductase component: BM43_5499.
(6) 1,2-Dihydroxy-6-methylcyclohexa-3,5-dienecarboxylate <=> 2,3-Dihydroxytoluene. 1,2-Dihydroxy-6-methylcyclohexa-3,5-dienecarboxylate + NAD+ <=> 2,3-Dihydroxytoluene + NADH + CO2 + H+ (R05314, EC 1.3.1.68). Catalysed by dihydroxycyclohexadiene carboxylate dehydrogenase: BM43_5498.
(7) New starting compound: m-Methylbenzoate <=> 1,6-Dihydroxy-5-methylcyclohexa-2,4-dienecarboxylate. m-Methylbenzoate + NADH + Oxygen + H+ <=> 1,6-Dihydroxy-5-methylcyclohexa-2,4-dienecarboxylate + NAD+ (R05665, EC 1.14.12.-). Catalysed by benzoate/toluate 1,2-dioxygenase subunit alpha: cbdA; benzoate/toluate 1,2-dioxygenase subunit beta: benB; benzoate/toluate 1,2-dioxygenase reductase component: BM43_5499.
(8) 1,6-Dihydroxy-5-methylcyclohexa-2,4-dienecarboxylate <=> 2,3-Dihydroxytoluene. 1,6-Dihydroxy-5-methylcyclohexa-2,4-dienecarboxylate + NAD+ <=> 2,3-Dihydroxytoluene + CO2 + NADH + H+ (R05309, EC 1.3.1.-). Catalysed by dihydroxycyclohexadiene carboxylate dehydrogenase: BM43_5498.

[Reaction sequence 3]
(1) Oxaloacetate + Propanoyl-CoA <=> 2-Methylcitrate. 2-Methylcitrate + CoA <=> Propanoyl-CoA + Oxaloacetate + H2O (R00931, EC 2.3.3.5). Catalysed by 2-methylcitrate synthase: BM43_6617.
(2) 2-Methylcitrate <=> 2-Methyl-trans-aconitate. 2-Methylcitrate <=> 2-Methyl-trans-aconitate + H2O (R11263, EC 4.2.1.117). Catalysed by 2-methylcitrate dehydratase (2-methyl-trans-aconitate forming): acnD (BM43_6616).
(3) 2-Methyl-trans-aconitate <=> (Z)-But-2-ene-1,2,3-tricarboxylate (R11264, EC 5.3.3.-). Catalysed by 2-methylaconitate isomerase: prpF (BM43_6615).
- Alternative to steps 2-3: 2-Methylcitrate <=> (Z)-But-2-ene-1,2,3-tricarboxylate. 2-Methylcitrate <=> (Z)-But-2-ene-1,2,3-tricarboxylate + H2O (R04424, EC 4.2.1.79). Catalysed by 2-methylcitrate dehydratase: prpD (BM43_5555).
(4) (Z)-But-2-ene-1,2,3-tricarboxylate <=> (2S,3R)-3-Hydroxybutane-1,2,3-tricarboxylate. (2S,3R)-3-Hydroxybutane-1,2,3-tricarboxylate <=> (Z)-But-2-ene-1,2,3-tricarboxylate + H2O (R04425, EC 4.2.1.99). Catalysed by aconitate hydratase 2 / 2-methylisocitrate dehydratase: acnB (BM43_3286); aconitate hydratase A / 2-methylisocitrate dehydratase: acnA (BM43_3992), acnA (BM43_5556), acnA (BM43_6101).
(5) (2S,3R)-3-Hydroxybutane-1,2,3-tricarboxylate <=> Succinate. (2S,3R)-3-Hydroxybutane-1,2,3-tricarboxylate <=> Pyruvate + Succinate (R00409, EC 4.1.3.30). Catalysed by isocitrate/methylisocitrate lyase: aceA (BM43_3883); methylisocitrate lyase: prpB (BM43_6618).
(6) Succinate <=> Fumarate. Quinone + Succinate <=> Hydroquinone + Fumarate (R02164, EC 1.3.5.1). Catalysed by succinate dehydrogenase flavoprotein subunit: sdhA (BM43_5548); succinate dehydrogenase iron-sulfur subunit: BM43_5547; succinate dehydrogenase cytochrome b subunit: sdhC (BM43_5550); succinate dehydrogenase membrane anchor subunit: sdhD (BM43_5549).
(7) Fumarate <=> (S)-Malate. (S)-Malate <=> Fumarate + H2O (R01082, EC 4.2.1.2). Catalysed by fumarate hydratase, class I: BM43_324; fumarate hydratase subunit alpha: BM43_3924; fumarate hydratase subunit beta: BM43_3923; fumarate hydratase, class II: fumC (BM43_2389).
(8) (S)-Malate <=> Oxaloacetate. (S)-Malate + NAD+ <=> Oxaloacetate + NADH + H+ (R00342, EC 1.1.1.37). Catalysed by malate dehydrogenase: mdh (BM43_5552), mdh (BM43_6505).

[Reaction sequence 4]
(1) Nicotinate <=> 6-Hydroxynicotinate. Nicotinate + H2O + 2 Ferricytochrome <=> 6-Hydroxynicotinate + 2 Ferrocytochrome + 2 H+ (R09473, EC 1.17.2.1). Catalysed by nicotinate dehydrogenase subunit A: BM43_2603; nicotinate dehydrogenase subunit B: BM43_2597, BM43_2604.
(2) 6-Hydroxynicotinate <=> 2,5-Dihydroxypyridine. 6-Hydroxynicotinate + NADH + Oxygen + H+ <=> 2,5-Dihydroxypyridine + NAD+ + CO2 + H2O (R08764, EC 1.14.13.114). Catalysed by 6-hydroxynicotinate 3-monooxygenase: BM43_2602.
(3) 2,5-Dihydroxypyridine <=> N-Formylmaleamic acid. 2,5-Dihydroxypyridine + Oxygen <=> N-Formylmaleamic acid (R09125, EC 1.13.11.9). Catalysed by 2,5-dihydroxypyridine 5,6-dioxygenase: BM43_2599.
(4) N-Formylmaleamic acid <=> Maleamate. N-Formylmaleamic acid + H2O <=> Maleamate + Formate (R09126, EC 3.5.1.106). Catalysed by N-formylmaleamate deformylase: BM43_2600.
(5) Maleamate <=> Maleic acid. Maleic acid + Ammonia <=> Maleamate + H2O (R03540, EC 3.5.1.107). Catalysed by maleamate amidohydrolase: BM43_2598.
(6) Maleic acid <=> Fumarate (R01087, EC 5.2.1.1). Catalysed by maleate isomerase: BM43_2601.

[Reaction sequence 5]
(1) beta-D-Glucose 6-phosphate <=> D-Glucono-1,5-lactone 6-phosphate. Reaction R02736 (zwf), as in step 1 of reaction sequence 1.
(2) D-Glucono-1,5-lactone 6-phosphate <=> 6-Phospho-D-gluconate. Reaction R02035 (pgl, BM43_267, BM43_2906, BM43_3417, BM43_3991, BM43_4356, BM43_4827, BM43_525, BM43_6102), as in step 2 of reaction sequence 1.
(3) 6-Phospho-D-gluconate <=> 2-Dehydro-3-deoxy-6-phospho-D-gluconate. 6-Phospho-D-gluconate <=> 2-Dehydro-3-deoxy-6-phospho-D-gluconate + H2O (R02036, EC 4.2.1.12). Catalysed by phosphogluconate dehydratase: edd (BM43_1979).
(4) 2-Dehydro-3-deoxy-6-phospho-D-gluconate <=> D-Glyceraldehyde 3-phosphate + Pyruvate (R05605, EC 4.1.2.14). Catalysed by 2-dehydro-3-deoxyphosphogluconate aldolase / (4S)-4-hydroxy-2-oxoglutarate aldolase: eda (BM43_1980).

[Reaction sequence 6]
(1) Sulfate <=> Adenylyl sulfate. ATP + Sulfate <=> Diphosphate + Adenylyl sulfate (R00529, EC 2.7.7.4). Catalysed by sulfate adenylyltransferase subunit 1: cysN (BM43_2813), cysN (BM43_666); sulfate adenylyltransferase subunit 2: cysD (BM43_2812), cysD (BM43_667).
(2) Adenylyl sulfate <=> 3'-Phosphoadenylyl sulfate. ATP + Adenylyl sulfate <=> ADP + 3'-Phosphoadenylyl sulfate (R00509, EC 2.7.1.25). Catalysed by adenylylsulfate kinase: cysC (BM43_2794), cysC (BM43_4852).
(3) 3'-Phosphoadenylyl sulfate <=> Sulfite. Thioredoxin + 3'-Phosphoadenylyl sulfate <=> Thioredoxin disulfide + Sulfite + Adenosine 3',5'-bisphosphate (R02021, EC 1.8.4.8). Catalysed by phosphoadenosine phosphosulfate reductase: BM43_668.
(4) Sulfite <=> Hydrogen sulfide. Hydrogen sulfide + 3 NADP+ + 3 H2O <=> Sulfite + 3 NADPH + 3 H+ (R00858, EC 1.8.1.2). Catalysed by sulfite reductase (NADPH) flavoprotein alpha-component: BM43_5365; sulfite reductase (NADPH) hemoprotein beta-component: BM43_670, BM43_7209.

[Reaction sequence 7]
(1) Catechol <=> cis,cis-Muconate. Catechol + Oxygen <=> cis,cis-Muconate (R00817, EC 1.13.11.1). Catalysed by catechol 1,2-dioxygenase: catA (BM43_5911).
(2) cis,cis-Muconate <=> (S)-5-Oxo-2,5-dihydrofuran-2-acetate (R06989, EC 5.5.1.1). Catalysed by muconate cycloisomerase: catB (BM43_5910).
(3) (S)-5-Oxo-2,5-dihydrofuran-2-acetate <=> 2-Oxo-2,3-dihydrofuran-5-acetate (R06990, EC 5.3.3.4). Catalysed by muconolactone D-isomerase: catC (BM43_5912).
(4) 2-Oxo-2,3-dihydrofuran-5-acetate <=> 3-Oxoadipate. 2-Oxo-2,3-dihydrofuran-5-acetate + H2O <=> 3-Oxoadipate (R02991, EC 3.1.1.24). Catalysed by 3-oxoadipate enol-lactonase: pcaD (BM43_6898).

[Reaction sequence 8]
(1) Anthranilate <=> Catechol. Anthranilate + Oxygen + NADH + H+ <=> Catechol + Ammonia + CO2 + NAD+ (R00823, EC 1.14.12.1). Catalysed by anthranilate 1,2-dioxygenase large subunit: BM43_5907, BM43_6961; anthranilate 1,2-dioxygenase small subunit: BM43_5906, BM43_6962; anthranilate 1,2-dioxygenase ferredoxin component: BM43_5905; anthranilate 1,2-dioxygenase ferredoxin reductase component: BM43_5904. Alternatively: Anthranilate + Oxygen + NADPH + H+ <=> Catechol + Ammonia + CO2 + NADP+ (R00825, EC 1.14.12.1). Catalysed by anthranilate 1,2-dioxygenase large subunit: BM43_5907, BM43_6961; anthranilate 1,2-dioxygenase small subunit: BM43_5906, BM43_6962; anthranilate 1,2-dioxygenase ferredoxin component: BM43_5905; anthranilate 1,2-dioxygenase ferredoxin reductase component: BM43_5904.

[Reaction sequence 9 (genes listed for only part of it)]
(1) CO2 + D-Ribulose 1,5-bisphosphate <=> 3-Phospho-D-glycerate. Reaction R00024. No gene is listed for this step.
(2) 3-Phospho-D-glycerate <=> 3-Phospho-D-glyceroyl phosphate. ATP + 3-Phospho-D-glycerate <=> ADP + 3-Phospho-D-glyceroyl phosphate (R01512, EC 2.7.2.3). Catalysed by phosphoglycerate kinase: BM43_822.
(3) 3-Phospho-D-glyceroyl phosphate <=> D-Glyceraldehyde 3-phosphate. D-Glyceraldehyde 3-phosphate + Orthophosphate + NAD+ <=> 3-Phospho-D-glyceroyl phosphate + NADH + H+ (R01061, EC 1.2.1.12). Catalysed by glyceraldehyde 3-phosphate dehydrogenase (phosphorylating): gap (BM43_1963).
(4) D-Glyceraldehyde 3-phosphate <=> Glycerone phosphate (R01015, EC 5.3.1.1). Catalysed by triosephosphate isomerase (TIM): tpiA (BM43_389).
(5) D-Glyceraldehyde 3-phosphate + Glycerone phosphate <=> D-Fructose 1,6-bisphosphate. D-Fructose 1,6-bisphosphate <=> Glycerone phosphate + D-Glyceraldehyde 3-phosphate (R01068, EC 4.1.2.13). Catalysed by fructose-bisphosphate aldolase, class II: fba (BM43_820).
(6) D-Fructose 1,6-bisphosphate <=> D-Fructose 6-phosphate. D-Fructose 1,6-bisphosphate + H2O <=> D-Fructose 6-phosphate + Orthophosphate (R00762, EC 3.1.3.11). Catalysed by fructose-1,6-bisphosphatase I: BM43_2304.
(7) D-Fructose 6-phosphate + D-Glyceraldehyde 3-phosphate <=> D-Erythrose 4-phosphate + D-Xylulose 5-phosphate. Reaction R01067 (tkt, BM43_2772, BM43_2773, BM43_2806, BM43_2807), as in step 8 of reaction sequence 1.
(8) D-Erythrose 4-phosphate + Glycerone phosphate <=> Sedoheptulose 1,7-bisphosphate. Sedoheptulose 1,7-bisphosphate <=> Glycerone phosphate + D-Erythrose 4-phosphate (R01829, EC 4.1.2.13). Catalysed by fructose-bisphosphate aldolase, class II: fba.
(9) From the product of step 7: D-Erythrose 4-phosphate + D-Fructose 6-phosphate <=> Sedoheptulose 7-phosphate + D-Glyceraldehyde 3-phosphate. Reaction R08575 (tal), as in step 7 of reaction sequence 1.
(10) From the product of step 8: Sedoheptulose 1,7-bisphosphate <=> Sedoheptulose 7-phosphate. Reaction R01845. No gene is listed for this step.
(11) Sedoheptulose 7-phosphate + D-Glyceraldehyde 3-phosphate <=> D-Ribose 5-phosphate + D-Xylulose 5-phosphate. Reaction R01641 (tkt, BM43_2772, BM43_2773, BM43_2806, BM43_2807), as in step 6 of reaction sequence 1.
(12) D-Ribose 5-phosphate <=> D-Ribulose 5-phosphate. Reaction R01056 (rpiA), as in step 5 of reaction sequence 1.
(13) From the product of step 11: D-Xylulose 5-phosphate <=> D-Ribulose 5-phosphate. Reaction R01529 (rpe), as in step 4 of reaction sequence 1.
(14) D-Ribulose 5-phosphate <=> D-Ribulose 1,5-bisphosphate. Reaction R01523. No gene is listed for this step.

[Reaction sequence 10 (genes listed for only part of it)]
(1) Acetyl-CoA <=> Pyruvate. Reaction R01196. No gene is listed for this step.
(2) Pyruvate <=> Phosphoenolpyruvate. ATP + Pyruvate + H2O <=> AMP + Phosphoenolpyruvate + Orthophosphate (R00199, EC 2.7.9.2). Catalysed by pyruvate, water dikinase: ppsA (BM43_3837).
(3) Phosphoenolpyruvate <=> Oxaloacetate. Orthophosphate + Oxaloacetate <=> H2O + Phosphoenolpyruvate + CO2 (R00345, EC 4.1.1.31). Catalysed by phosphoenolpyruvate carboxylase: BM43_620.
(4) Oxaloacetate <=> (S)-Malate. Reaction R00342 (mdh), as in step 8 of reaction sequence 3.
(5) (S)-Malate <=> Fumarate. Reaction R01082 (BM43_324, BM43_3924, BM43_3923, fumC), as in step 7 of reaction sequence 3.
(6) Fumarate <=> Succinate. Reaction R02164 (sdhA, BM43_5547, sdhC, sdhD), as in step 6 of reaction sequence 3.
(7) Succinate <=> Succinyl-CoA. ATP + Succinate + CoA <=> ADP + Orthophosphate + Succinyl-CoA (R00405, EC 6.2.1.5). Catalysed by succinyl-CoA synthetase alpha subunit: sucD (BM43_838); succinyl-CoA synthetase beta subunit: sucC (BM43_839).
(8) Succinyl-CoA <=> Succinate semialdehyde. Reaction R09280. No gene is listed for this step.
(9) Succinate semialdehyde <=> 4-Hydroxybutanoic acid. Reaction R09281. No gene is listed for this step.
(10) 4-Hydroxybutanoic acid <=> 4-Hydroxybutyryl-CoA. Reaction R09279. No gene is listed for this step.
(11) 4-Hydroxybutyryl-CoA <=> Crotonoyl-CoA. Reaction R10782. No gene is listed for this step.
(12) Crotonoyl-CoA <=> (S)-3-Hydroxybutanoyl-CoA. (S)-3-Hydroxybutanoyl-CoA <=> Crotonoyl-CoA + H2O (R03026, EC 4.2.1.17). Catalysed by enoyl-CoA hydratase: BM43_1871, BM43_5782.
(13) (S)-3-Hydroxybutanoyl-CoA <=> Acetoacetyl-CoA. (S)-3-Hydroxybutanoyl-CoA + NAD+ <=> Acetoacetyl-CoA + NADH + H+ (R01975, EC 1.1.1.35). Catalysed by 3-hydroxyacyl-CoA dehydrogenase: BM43_1085, BM43_3692, BM43_922.
(14) Acetoacetyl-CoA <=> Acetyl-CoA. 2 Acetyl-CoA <=> CoA + Acetoacetyl-CoA (R00238, EC 2.3.1.16, 2.3.1.9). Catalysed by acetyl-CoA C-acetyltransferase: BM43_1139, thlA (BM43_1210), BM43_3349, BM43_3578, BM43_3585, BM43_3690; acetyl-CoA acyltransferase: BM43_921.

[Reaction sequence 11 (genes listed for only part of it)]
(1) Acetyl-CoA <=> Pyruvate. Reaction R01196 or R10866. No gene is listed for this step.
(2) Pyruvate <=> Phosphoenolpyruvate. Reaction R00199 (ppsA), as in step 2 of reaction sequence 10.
(3) Phosphoenolpyruvate <=> Oxaloacetate. Reaction R00345 (BM43_620), as in step 3 of reaction sequence 10.
(4) Oxaloacetate <=> (S)-Malate. Reaction R00342 (mdh), as in step 8 of reaction sequence 3.
(5) (S)-Malate <=> Fumarate. Reaction R01082 (BM43_324, BM43_3924, BM43_3923, fumC), as in step 7 of reaction sequence 3.
(6) Fumarate <=> Succinate. Reaction R02164 (sdhA, BM43_5547, sdhC, sdhD), as in step 6 of reaction sequence 3.
(7) Succinate <=> Succinyl-CoA. Reaction R00405 (sucD, sucC), as in step 7 of reaction sequence 10.
(8) Succinyl-CoA <=> 2-Oxoglutarate. Reaction R01197. No gene is listed for this step.
(9) 2-Oxoglutarate <=> Isocitrate. Isocitrate + NADP+ <=> 2-Oxoglutarate + CO2 + NADPH + H+ (R00267, EC 1.1.1.42). Catalysed by isocitrate dehydrogenase: BM43_726, icd (BM43_727).
(10) Isocitrate <=> cis-Aconitate. Isocitrate <=> cis-Aconitate + H2O (R01900, EC 4.2.1.3). Catalysed by aconitate hydratase: acnA; aconitate hydratase 2 / 2-methylisocitrate dehydratase: acnB.
(11) cis-Aconitate <=> Citrate. Citrate <=> cis-Aconitate + H2O (R01325, EC 4.2.1.3). Catalysed by aconitate hydratase: acnA; aconitate hydratase 2 / 2-methylisocitrate dehydratase: acnB.
(12) Citrate <=> (3S)-Citryl-CoA. Reaction R01322. No gene is listed for this step.
(13) (3S)-Citryl-CoA <=> Oxaloacetate + Acetyl-CoA. Reaction R00354. No gene is listed for this step.

[Reaction sequence 12 (genes listed for only part of it)]
(1) Phenylacetic acid <=> Phenylacetyl-CoA. ATP + Phenylacetic acid + CoA <=> AMP + Diphosphate + Phenylacetyl-CoA (R02539, EC 6.2.1.30). Catalysed by phenylacetate-CoA ligase: paaF (BM43_1867).
(2) Phenylacetyl-CoA <=> 2-(1,2-Epoxy-1,2-dihydrophenyl)acetyl-CoA. Phenylacetyl-CoA + Oxygen + NADPH + H+ <=> 2-(1,2-Epoxy-1,2-dihydrophenyl)acetyl-CoA + H2O + NADP+ (R09838, EC 1.14.13.149). Catalysed by ring-1,2-phenylacetyl-CoA epoxidase subunit PaaA: BM43_1659; ring-1,2-phenylacetyl-CoA epoxidase subunit PaaB: BM43_1658; ring-1,2-phenylacetyl-CoA epoxidase subunit PaaC: BM43_1657; ring-1,2-phenylacetyl-CoA epoxidase subunit PaaD: paaJ (BM43_1656); ring-1,2-phenylacetyl-CoA epoxidase subunit PaaE: BM43_1655.
(3) 2-(1,2-Epoxy-1,2-dihydrophenyl)acetyl-CoA <=> 2-Oxepin-2(3H)-ylideneacetyl-CoA (R09837, EC 5.3.3.18). Catalysed by 2-(1,2-epoxy-1,2-dihydrophenyl)acetyl-CoA isomerase: paaB (BM43_1869), BM43_5781.
(4) 2-Oxepin-2(3H)-ylideneacetyl-CoA <=> 3-Oxo-5,6-dehydrosuberyl-CoA semialdehyde. Reaction R09836. No gene is listed for this step.
(5) 3-Oxo-5,6-dehydrosuberyl-CoA semialdehyde <=> 3-Oxo-5,6-dehydrosuberyl-CoA. Reaction R09820. No gene is listed for this step.
(6) 3-Oxo-5,6-dehydrosuberyl-CoA <=> 5-Carboxy-2-pentenoyl-CoA. 3-Oxo-5,6-dehydrosuberyl-CoA + CoA <=> 5-Carboxy-2-pentenoyl-CoA + Acetyl-CoA (R09839, EC 2.3.1.223). Catalysed by 2-(1,2-epoxy-1,2-dihydrophenyl)acetyl-CoA isomerase: paaB, BM43_5781.
(7) 5-Carboxy-2-pentenoyl-CoA <=> (3S)-3-Hydroxyadipyl-CoA. 5-Carboxy-2-pentenoyl-CoA + H2O <=> (3S)-3-Hydroxyadipyl-CoA (R06942, EC 4.2.1.17). Catalysed by enoyl-CoA hydratase: BM43_1871, BM43_5782.
(8) (3S)-3-Hydroxyadipyl-CoA <=> 3-Oxoadipyl-CoA. (3S)-3-Hydroxyadipyl-CoA + NAD+ <=> 3-Oxoadipyl-CoA + NADH + H+ (R06941, EC 1.1.1.157). Catalysed by 3-hydroxybutyryl-CoA dehydrogenase: BM43_3999.
(9) 3-Oxoadipyl-CoA <=> Succinyl-CoA. Succinyl-CoA + Acetyl-CoA <=> CoA + 3-Oxoadipyl-CoA (R00829, EC 2.3.1.16, 2.3.1.174). Catalysed by acetyl-CoA acyltransferase: BM43_921; 3-oxoadipyl-CoA thiolase: pcaF (BM43_7251).

[Reaction sequence 13 (genes listed for only part of it)]
(1) L-Aspartate <=> 4-Phospho-L-aspartate. ATP + L-Aspartate <=> ADP + 4-Phospho-L-aspartate (R00480, EC 2.7.2.4). Catalysed by aspartate kinase: BM43_100.
(2) 4-Phospho-L-aspartate <=> L-Aspartate 4-semialdehyde. L-Aspartate 4-semialdehyde + Orthophosphate + NADP+ <=> 4-Phospho-L-aspartate + NADPH + H+ (R02291, EC 1.2.1.11). Catalysed by aspartate-semialdehyde dehydrogenase: asd (BM43_5535).
(3) L-Aspartate 4-semialdehyde <=> L-2,4-Diaminobutanoate. L-Glutamate + L-Aspartate 4-semialdehyde <=> 2-Oxoglutarate + L-2,4-Diaminobutanoate (R06977, EC 2.6.1.76). Catalysed by L-2,4-diaminobutyrate transaminase: BM43_5759.
(4) L-2,4-Diaminobutanoate <=> N(gamma)-Acetyldiaminobutyrate. Reaction R06978. No gene is listed for this step.
(5) N(gamma)-Acetyldiaminobutyrate <=> Ectoine. N(gamma)-Acetyldiaminobutyrate <=> H2O + Ectoine (R06979, EC 4.2.1.108). Catalysed by L-ectoine synthase: BM43_6914.

[Reaction sequence 14 (genes listed for only part of it)]
(1) D-Galacturonate <=> D-Tagaturonate. Reaction R01983. No gene is listed for this step.
(2) D-Tagaturonate <=> D-Altronate. D-Altronate + NAD+ <=> D-Tagaturonate + NADH + H+ (R02555, EC 1.1.1.58). Catalysed by tagaturonate reductase: BM43_4449.
(3) D-Altronate <=> 2-Dehydro-3-deoxy-D-gluconate. Reaction R01540. No gene is listed for this step.
(4) 2-Dehydro-3-deoxy-D-gluconate <=> 2-Dehydro-3-deoxy-6-phospho-D-gluconate. ATP + 2-Dehydro-3-deoxy-D-gluconate <=> ADP + 2-Dehydro-3-deoxy-6-phospho-D-gluconate (R01541, EC 2.7.1.45). Catalysed by 2-dehydro-3-deoxygluconokinase: BM43_3541, BM43_3579.
(5) 2-Dehydro-3-deoxy-6-phospho-D-gluconate <=> Pyruvate + D-Glyceraldehyde 3-phosphate. Reaction R05605 (eda), as in step 4 of reaction sequence 5.

[Reaction sequence 15 (genes listed for only part of it)]
(1) S,S-Dimethyl-beta-propiothetin <=> 3-(Methylthio)propanoate. Reaction R10333. No gene is listed for this step.
(2) 3-(Methylthio)propanoate <=> 3-(Methylthio)propanoyl-CoA. ATP + 3-(Methylthio)propanoate + CoA <=> AMP + Diphosphate + 3-(Methylthio)propanoyl-CoA (R10820, EC 6.2.1.44). Catalysed by 3-(methylthio)propionyl---CoA ligase: BM43_3693, BM43_5138.
(3) 3-(Methylthio)propanoyl-CoA <=> 3-(Methylthio)acryloyl-CoA. 3-(Methylthio)propanoyl-CoA + Acceptor <=> 3-(Methylthio)acryloyl-CoA + Reduced acceptor (R11130, EC 1.3.99.41). Catalysed by 3-(methylsulfanyl)propanoyl-CoA dehydrogenase: BM43_2359, BM43_923.
(4) 3-(Methylthio)acryloyl-CoA <=> Methanethiol + Acetaldehyde. Reaction R10936. No gene is listed for this step.

[Further reactions]
- Acetyl-CoA <=> Malonyl-CoA. ATP + Acetyl-CoA + HCO3- <=> ADP + Orthophosphate + Malonyl-CoA (R00742, EC 6.4.1.2). Catalysed by acetyl-CoA carboxylase, biotin carboxylase subunit: accC (BM43_147), accC (BM43_1932); acetyl-CoA carboxylase carboxyl transferase subunit alpha: accA (BM43_102); acetyl-CoA carboxylase carboxyl transferase subunit beta: accD (BM43_5528); acetyl-CoA carboxylase biotin carboxyl carrier protein: BM43_146, accB (BM43_1933).
- 3-Hydroxypropionyl-CoA <=> Propenoyl-CoA. 3-Hydroxypropionyl-CoA <=> Propenoyl-CoA + H2O (R03045, EC 4.2.1.17). Catalysed by enoyl-CoA hydratase: BM43_1871, BM43_5782.
- Propenoyl-CoA <=> Propanoyl-CoA. Propanoyl-CoA + NADP+ <=> Propenoyl-CoA + NADPH + H+ (R00919, EC 1.3.1.-). Catalysed by acrylyl-CoA reductase (NADPH): BM43_3498.
- 3-Methylfumaryl-CoA <=> (3S)-Citramalyl-CoA. 3-Methylfumaryl-CoA + H2O <=> (3S)-Citramalyl-CoA (R09282, EC 4.2.1.153). Catalysed by 3-methylfumaryl-CoA hydratase: BM43_2917.
- 2-Hydroxymuconate <=> gamma-Oxalocrotonate (R03966, EC 5.3.2.6). Catalysed by 4-oxalocrotonate tautomerase: dmpI (BM43_3132), dmpI (BM43_4800), BM43_5188, BM43_5824, BM43_6439.
- 2-Hydroxy-2,4-pentadienoate <=> 4-Hydroxy-2-oxopentanoate. 2-Hydroxy-2,4-pentadienoate + H2O <=> 4-Hydroxy-2-oxopentanoate (R02601, EC 4.2.1.80). Catalysed by 2-keto-4-pentenoate hydratase: BM43_4845.
- 4-Hydroxy-2-oxopentanoate <=> Pyruvate + Acetaldehyde. Acetaldehyde + Pyruvate <=> 4-Hydroxy-2-oxopentanoate (R00750, EC 4.1.3.39). Catalysed by 4-hydroxy 2-oxovalerate aldolase: dmpG (BM43_7072).
- Acetaldehyde <=> Acetyl-CoA. Acetaldehyde + CoA + NAD+ <=> Acetyl-CoA + NADH + H+ (R00228, EC 1.2.1.10). Catalysed by acetaldehyde dehydrogenase: BM43_7071.
- 2-Hydroxy-5-methyl-cis,cis-muconate <=> 2-Oxo-5-methyl-cis-muconate (R05389, EC 5.3.2.6). Catalysed by 4-oxalocrotonate tautomerase: dmpI, BM43_5188, BM43_5824, BM43_6439.
- Acetoacetyl-CoA <=> (R)-3-Hydroxybutanoyl-CoA. (R)-3-Hydroxybutanoyl-CoA + NADP+ <=> Acetoacetyl-CoA + NADPH + H+ (R01977, EC 1.1.1.36). Catalysed by acetoacetyl-CoA reductase: phbB-1 (BM43_3584).
- (R)-3-Hydroxybutanoyl-CoA <=> Crotonoyl-CoA. (R)-3-Hydroxybutanoyl-CoA <=> Crotonoyl-CoA + H2O (R03027, EC 4.2.1.55). Catalysed by 3-hydroxybutyryl-CoA dehydratase: BM43_6947.
- Oxaloacetate + Acetyl-CoA <=> Citrate. Citrate + CoA <=> Acetyl-CoA + H2O + Oxaloacetate (R00351, EC 2.3.3.1, 2.3.3.5). Catalysed by citrate synthase: BM43_4057, gltA (BM43_5545), BM43_737; 2-methylcitrate synthase: BM43_6617.
- Isocitrate <=> Oxalosuccinate. Isocitrate + NADP+ <=> Oxalosuccinate + NADPH + H+ (R01899, EC 1.1.1.42). Catalysed by isocitrate dehydrogenase: BM43_726, icd.
- Oxalosuccinate <=> 2-Oxoglutarate. Oxalosuccinate <=> 2-Oxoglutarate + CO2 (R00268, EC 1.1.1.42). Catalysed by isocitrate dehydrogenase: BM43_726, icd.
- 2-Oxoglutarate <=> L-Glutamate. L-Glutamate + NADP+ + H2O <=> 2-Oxoglutarate + Ammonia + NADPH + H+ (R00248, EC 1.4.1.13, 1.4.1.3). Catalysed by glutamate dehydrogenase (NAD(P)+): BM43_1986; glutamate synthase (NADPH) large chain: BM43_1750; glutamate synthase (NADPH) small chain: gltD (BM43_1751).
- 5-Oxopentanoate <=> Glutarate. 5-Oxopentanoate + NAD+ + H2O <=> Glutarate + NADH + H+ (R02401, EC 1.2.1.20). Catalysed by succinate-semialdehyde dehydrogenase / glutarate-semialdehyde dehydrogenase: BM43_2817, BM43_307, BM43_5779, BM43_6667, gabD (BM43_7256).
- Glutarate <=> Glutaryl-CoA. Glutarate + Succinyl-CoA <=> Glutaryl-CoA + Succinate (R13035, EC 2.8.3.-). Catalysed by glutaryl-CoA transferase: BM43_2941.
- Glutaryl-CoA <=> Crotonoyl-CoA. Glutaryl-CoA + Electron-transferring flavoprotein <=> Crotonoyl-CoA + Reduced electron-transferring flavoprotein + CO2 (R02488, EC 1.3.8.6). Catalysed by glutaryl-CoA dehydrogenase: BM43_2131.
- L-Lysine <=> D-Lysine (R00460, EC 5.1.1.10). Catalysed by amino-acid racemase: BM43_266.
- D-Lysine <=> 6-Amino-2-oxohexanoate (R13034). Catalysed by D-lysine oxidase: BM43_4498.
- Delta1-Piperideine-2-carboxylate <=> L-Pipecolate. L-Pipecolate + NADP+ <=> Delta1-Piperideine-2-carboxylate + NADPH + H+ (R02203, EC 1.5.1.1, 1.5.1.21). Catalysed by delta1-piperideine-2-carboxylate reductase: BM43_7272; 1-piperideine-2-carboxylate/1-pyrroline-2-carboxylate reductase [NAD(P)H]: BM43_4860.
- L-2-Aminoadipate 6-semialdehyde <=> L-2-Aminoadipate (R13037). Catalysed by L-aminoadipate-semialdehyde dehydrogenase: BM43_4234, BM43_6174.
- (R)-2-Hydroxyglutarate <=> 2-Oxoglutarate (R13036, EC 1.1.-.-). Catalysed by (R)-2-hydroxyglutarate dehydrogenase: BM43_6076.
- Glycine <=> L-Serine. 5,10-Methylenetetrahydrofolate + Glycine + H2O <=> Tetrahydrofolate + L-Serine (R00945, EC 2.1.2.1). Catalysed by glycine hydroxymethyltransferase: BM43_2120, BM43_7243.
- Hydroxypyruvate <=> D-Glycerate. D-Glycerate + NAD+ <=> Hydroxypyruvate + NADH + H+ (R01388, EC 1.1.1.81). Catalysed by glyoxylate/hydroxypyruvate/2-ketogluconate reductase: BM43_2404, ghrB (BM43_3539), BM43_4070; glyoxylate/hydroxypyruvate reductase: BM43_1159, BM43_1686, BM43_4425, BM43_5772.
- D-Glycerate <=> 2-Phospho-D-glycerate. D-Glycerate + ATP <=> 2-Phospho-D-glycerate + ADP (R08572, EC 2.7.1.165). Catalysed by glycerate 2-kinase: BM43_3717.
- 2-Phospho-D-glycerate <=> Phosphoenolpyruvate. 2-Phospho-D-glycerate <=> Phosphoenolpyruvate + H2O (R00658, EC 4.2.1.11). Catalysed by enolase 1/2/3: eno (BM43_229).

This pathway is Microbial metabolism in diverse environments - Burkholderia gladioli ATCC 10248.
KEGG pathway bgo01120
Class: Pathway map
